Pathway: Biosynthesis of secondary metabolites - Lagopus muta (rock ptarmigan) (part 2 of 2)
KEGG pathway lmut01110
Organism: Lagopus muta (rock ptarmigan) (Eukaryotes > Animals > Birds > Galliformes)
The steps and any description are KEGG's general ones. This genome's genes are matched to them by orthology.

## Further reactions
- Phosphatidate <=> CDP-diacylglycerol. CTP + Phosphatidate <=> Diphosphate + CDP-diacylglycerol (R01799, EC 2.7.7.41). Catalysed by phosphatidate cytidylyltransferase: CDS2 (125685213), CDS1 (125692194).
- Phosphatidylcholine <=> Phosphatidate. Phosphatidylcholine + H2O <=> Phosphatidate + Choline (R01310, EC 3.1.4.4). Catalysed by phospholipase D1/2: PLD1; phospholipase D3/4: PLD4.
- Phosphatidate <=> 1-Acyl-sn-glycerol 3-phosphate. Phosphatidate + CoA <=> 1-Acyl-sn-glycerol 3-phosphate + Acyl-CoA (R02241, EC 2.3.1.51). Catalysed by lysophosphatidate acyltransferase: 125684541, AGPAT2 (125702601), 125703103; lysocardiolipin and lysophospholipid acyltransferase: LCLAT1 (125690116); lysophospholipid acyltransferase 1/2: MBOAT2 (125689038), MBOAT1 (125690842); lysophosphatidic acid acyltransferase / lysophosphatidylinositol acyltransferase: AGPAT4 (125690072), AGPAT3 (125698059); lysophosphatidiate acyltransferase: AGPAT5 (125689591).
- 1,2-Diacyl-sn-glycerol <=> Phosphatidate. ATP + 1,2-Diacyl-sn-glycerol <=> ADP + Phosphatidate (R02240, EC 2.7.1.107). Catalysed by diacylglycerol kinase (ATP): DGKA (125685550), DGKI (125686658), DGKQ (125687195), DGKH (125687519), DGKZ (125694588), DGKB (125695743), 125697659, DGKD (125697869), 125699820, DGKE (125702087).
- Links Triacylglycerol and 1,2-Diacyl-sn-glycerol. Triacylglycerol + CoA <=> 1,2-Diacyl-sn-glycerol + Acyl-CoA (R02251, EC 2.3.1.20). Catalysed by diacylglycerol O-acyltransferase 2: DGAT2 (125695710), 125699771.
- Phosphatidylcholine <=> (9Z,12Z,15Z)-Octadecatrienoic acid. Phosphatidylcholine + H2O <=> 1-Acyl-sn-glycero-3-phosphocholine + (9Z,12Z,15Z)-Octadecatrienoic acid (R07859, EC 3.1.1.4). Catalysed by secretory phospholipase A2: PLA2G12A (125692207), PLA2G12B (125693993), 125697849, PLA2G10 (125700965), PLA2G3 (125701885), PLA2G1B (125701908), PROCA1 (125702848), 125703347, 125703348, 125703350, 125703351; phospholipase B1, membrane-associated: PLB1 (125689005); cytosolic phospholipase A2: PLA2G4A (125694020), 125694668, 125694730, 125694734, 125694788, 125695152, 125695153, 125695154, PLA2G4F (125695237), 125695540; calcium-independent phospholipase A2: PLA2G6 (125699940).
- Phosphatidylethanolamine <=> 1,2-Diacyl-sn-glycerol. Phosphatidylethanolamine + H2O <=> 1,2-Diacyl-sn-glycerol + Ethanolamine phosphate (R02052, EC 3.1.4.62). Catalysed by sphingomyelin synthase / ceramide phosphoethanolamine synthase / phosphatidylethanolamine phospholipase C: SGMS2 (125692030), SGMS1 (125694040); ceramide phosphoethanolamine synthase / phosphatidylethanolamine phospholipase C: SAMD8 (125693513).
- Phosphatidylethanolamine <=> Phosphatidyl-N-methylethanolamine. S-Adenosyl-L-methionine + Phosphatidylethanolamine <=> S-Adenosyl-L-homocysteine + Phosphatidyl-N-methylethanolamine (R02056, EC 2.1.1.17). Catalysed by phosphatidylethanolamine/phosphatidyl-N-methylethanolamine N-methyltransferase: PEMT (125700625).
- Phosphatidyl-N-methylethanolamine <=> Phosphatidyl-N-dimethylethanolamine. S-Adenosyl-L-methionine + Phosphatidyl-N-methylethanolamine <=> S-Adenosyl-L-homocysteine + Phosphatidyl-N-dimethylethanolamine (R03424, EC 2.1.1.71). Catalysed by phosphatidylethanolamine/phosphatidyl-N-methylethanolamine N-methyltransferase: PEMT.
- Phosphatidyl-N-dimethylethanolamine <=> Phosphatidylcholine. S-Adenosyl-L-methionine + Phosphatidyl-N-dimethylethanolamine <=> S-Adenosyl-L-homocysteine + Phosphatidylcholine (R01320, EC 2.1.1.71). Catalysed by phosphatidylethanolamine/phosphatidyl-N-methylethanolamine N-methyltransferase: PEMT.
- Phosphatidylethanolamine <=> 1,2-Diacyl-sn-glycerol. CDP-ethanolamine + 1,2-Diacyl-sn-glycerol <=> CMP + Phosphatidylethanolamine (R02057, EC 2.7.8.1). Catalysed by ethanolaminephosphotransferase: SELENOI (125689797), 125690429; choline/ethanolamine phosphotransferase: CEPT1 (125684308).
- Phosphatidylserine <=> Phosphatidylethanolamine. Phosphatidylethanolamine + L-Serine <=> Phosphatidylserine + Ethanolamine (R07376, EC 2.7.8.29). Catalysed by phosphatidylserine synthase 2: PTDSS2 (125694313).
- ADP <=> ATP. ATP + NDP <=> ADP + Nucleoside triphosphate (R00331, EC 2.7.4.6). Catalysed by nucleoside-diphosphate kinase: NME6 (125684242), NME7 (125684598), NME4 (125700841), NME3 (125700843), 125702337, 125702338; adenylate/nucleoside-diphosphate kinase: AK9 (125688924).
- L-Ornithine <=> L-Glutamate 5-semialdehyde. L-Ornithine + 2-Oxoglutarate <=> L-Glutamate 5-semialdehyde + L-Glutamate (R00667, EC 2.6.1.13). Catalysed by ornithine--oxo-acid transaminase: OAT (125693789).
- L-Glutamate 5-semialdehyde <=> L-Glutamyl 5-phosphate. L-Glutamate 5-semialdehyde + Orthophosphate + NADP+ <=> L-Glutamyl 5-phosphate + NADPH + H+ (R03313, EC 1.2.1.41). Catalysed by delta-1-pyrroline-5-carboxylate synthetase: ALDH18A1.
- L-Ornithine <=> Putrescine. L-Ornithine <=> Putrescine + CO2 (R00670, EC 4.1.1.17). Catalysed by ornithine decarboxylase: ODC1 (125689878).
- N-Methylputrescine <=> 1-Methylpyrrolinium. N-Methylputrescine + Oxygen + H+ <=> 1-Methylpyrrolinium + Hydrogen peroxide + Ammonia (R04027, EC 1.4.3.21). Catalysed by primary-amine oxidase: 125684709, 125684710.
- S-Adenosylmethioninamine + Putrescine <=> Spermidine. S-Adenosylmethioninamine + Putrescine <=> 5'-Methylthioadenosine + Spermidine (R01920, EC 2.5.1.16). Catalysed by spermidine synthase: SRM (125703331).
- sn-Glycerol 3-phosphate <=> Glycerone phosphate. sn-Glycerol 3-phosphate + NAD+ <=> Glycerone phosphate + NADH + H+ (R00842, EC 1.1.1.8). Catalysed by glycerol-3-phosphate dehydrogenase (NAD+): GPD1 (125685532), GPD1L (125695756), 125696970.
- sn-Glycerol 3-phosphate <=> Glycerone phosphate. sn-Glycerol 3-phosphate + FAD <=> Glycerone phosphate + FADH2 (R00848, EC 1.1.5.3). Catalysed by glycerol-3-phosphate dehydrogenase: GPD2 (125696729).
- sn-Glycerol 3-phosphate <=> 1-Acyl-sn-glycerol 3-phosphate. sn-Glycerol 3-phosphate + Acyl-CoA <=> 1-Acyl-sn-glycerol 3-phosphate + CoA (R00851, EC 2.3.1.15). Catalysed by glycerol-3-phosphate O-acyltransferase 1/2: GPAT2 (125685290), GPAM (125693544); glycerol-3-phosphate O-acyltransferase 3/4: GPAT4 (125685288), 125691742, 125692413.
- D-Ribulose 5-phosphate <=> D-Xylulose 5-phosphate (R01529, EC 5.1.3.1). Catalysed by ribulose-phosphate 3-epimerase: RPE (125697113).
- 4-Hydroxy-3-polyprenylbenzoate <=> 3,4-Dihydroxy-5-polyprenylbenzoate. 4-Hydroxy-3-polyprenylbenzoate + 2 Reduced [2Fe-2S] ferredoxin + Oxygen + 2 H+ <=> 3,4-Dihydroxy-5-polyprenylbenzoate + 2 Oxidized [2Fe-2S] ferredoxin + H2O (R08770, EC 1.14.15.45). Catalysed by 4-hydroxy-3-polyprenylbenzoate 5-hydroxylase / 2-methoxy-6-polyprenylphenol 4-hydroxylase: COQ6 (125694301).
- 3,4-Dihydroxy-5-polyprenylbenzoate <=> 3-Methoxy-4-hydroxy-5-polyprenylbenzoate. 3,4-Dihydroxy-5-polyprenylbenzoate + S-Adenosyl-L-methionine <=> 3-Methoxy-4-hydroxy-5-polyprenylbenzoate + S-Adenosyl-L-homocysteine (R08771, EC 2.1.1.114). Catalysed by polyprenyldihydroxybenzoate methyltransferase / 3-demethylubiquinol 3-O-methyltransferase: COQ3 (125689684).
- 3-Methoxy-4-hydroxy-5-polyprenylbenzoate <=> 2-Polyprenyl-6-methoxyphenol. 3-Methoxy-4-hydroxy-5-polyprenylbenzoate <=> 2-Polyprenyl-6-methoxyphenol + CO2 (R08772, EC 4.1.1.130). Catalysed by 4-hydroxy-3-methoxy-5-polyprenylbenzoate decarboxylase: COQ4 (125702483).
- 2-Polyprenyl-6-methoxyphenol <=> 2-Polyprenyl-6-methoxy-1,4-benzoquinone. 2-Polyprenyl-6-methoxyphenol + Oxygen <=> 2-Polyprenyl-6-methoxy-1,4-benzoquinone + H2O (R08773, EC 1.14.13.-). Catalysed by 4-hydroxy-3-polyprenylbenzoate 5-hydroxylase / 2-methoxy-6-polyprenylphenol 4-hydroxylase: COQ6.
- 2-Polyprenyl-6-methoxy-1,4-benzoquinone <=> 2-Polyprenyl-3-methyl-6-methoxy-1,4-benzoquinone. 2-Polyprenyl-6-methoxy-1,4-benzoquinone + S-Adenosyl-L-methionine <=> 2-Polyprenyl-3-methyl-6-methoxy-1,4-benzoquinone + S-Adenosyl-L-homocysteine (R08774). Catalysed by 2-methoxy-6-polyprenyl-1,4-benzoquinol methylase: COQ5.
- 2-Polyprenyl-3-methyl-6-methoxy-1,4-benzoquinone <=> 2-Polyprenyl-3-methyl-5-hydroxy-6-methoxy-1,4-benzoquinone. 2-Polyprenyl-3-methyl-6-methoxy-1,4-benzoquinone + Reduced acceptor + Oxygen <=> 2-Polyprenyl-3-methyl-5-hydroxy-6-methoxy-1,4-benzoquinone + Acceptor + H2O (R08775, EC 1.14.13.-). Catalysed by 3-demethoxyubiquinol 3-hydroxylase: COQ7.
- 2-Polyprenyl-3-methyl-5-hydroxy-6-methoxy-1,4-benzoquinone <=> Ubiquinone. 2-Polyprenyl-3-methyl-5-hydroxy-6-methoxy-1,4-benzoquinone + S-Adenosyl-L-methionine <=> Ubiquinone + S-Adenosyl-L-homocysteine (R08781, EC 2.1.1.64). Catalysed by polyprenyldihydroxybenzoate methyltransferase / 3-demethylubiquinol 3-O-methyltransferase: COQ3.
- 2-Polyprenyl-3-methyl-6-methoxy-1,4-benzoquinone <=> 2-Polyprenyl-3-methyl-5-hydroxy-6-methoxy-1,4-benzoquinone. 2-Polyprenyl-3-methyl-6-methoxy-1,4-benzoquinone + NADH + Oxygen <=> 2-Polyprenyl-3-methyl-5-hydroxy-6-methoxy-1,4-benzoquinone + NAD+ + H2O (R13408, EC 1.14.13.253). Catalysed by 3-demethoxyubiquinone 3-hydroxylase (NADH): COQ7.
- D-Fructose 6-phosphate <=> D-Fructose 1,6-bisphosphate. ATP + D-Fructose 6-phosphate <=> ADP + D-Fructose 1,6-bisphosphate (R00756, EC 2.7.1.11). Catalysed by 6-phosphofructokinase 1: PFKM (125685496), PFKP (125696454), PFKL (125697314).
- D-Fructose 1,6-bisphosphate <=> Glycerone phosphate + D-Glyceraldehyde 3-phosphate (R01068, EC 4.1.2.13). Catalysed by fructose-bisphosphate aldolase, class I: ALDOB (125687337), ALDOC (125702945).
- D-Glyceraldehyde 3-phosphate <=> Glycerone phosphate (R01015, EC 5.3.1.1). Catalysed by triosephosphate isomerase (TIM): TPI1 (125685340).
- D-Glyceraldehyde 3-phosphate <=> 3-Phospho-D-glyceroyl phosphate. D-Glyceraldehyde 3-phosphate + Orthophosphate + NAD+ <=> 3-Phospho-D-glyceroyl phosphate + NADH + H+ (R01061, EC 1.2.1.12). Catalysed by glyceraldehyde 3-phosphate dehydrogenase (phosphorylating): GAPDH (125685686).
- D-Glyceraldehyde 3-phosphate + D-Fructose 6-phosphate <=> D-Erythrose 4-phosphate + D-Xylulose 5-phosphate. D-Fructose 6-phosphate + D-Glyceraldehyde 3-phosphate <=> D-Erythrose 4-phosphate + D-Xylulose 5-phosphate (R01067, EC 2.2.1.1). Catalysed by transketolase: TKT (125698601).
- D-Glyceraldehyde 3-phosphate + Sedoheptulose 7-phosphate <=> D-Xylulose 5-phosphate + D-Ribose 5-phosphate. Sedoheptulose 7-phosphate + D-Glyceraldehyde 3-phosphate <=> D-Ribose 5-phosphate + D-Xylulose 5-phosphate (R01641, EC 2.2.1.1). Catalysed by transketolase: TKT.
- D-Ribose 5-phosphate <=> 5-Phospho-alpha-D-ribose 1-diphosphate. ATP + D-Ribose 5-phosphate <=> AMP + 5-Phospho-alpha-D-ribose 1-diphosphate (R01049, EC 2.7.6.1). Catalysed by ribose-phosphate pyrophosphokinase: PRPS2 (125686848), PRPS1 (125699762).
- D-Ribose 5-phosphate <=> D-Ribulose 5-phosphate (R01056, EC 5.3.1.6). Catalysed by ribose 5-phosphate isomerase A: RPIA (125692079).
- D-Glyceraldehyde 3-phosphate + Sedoheptulose 7-phosphate <=> D-Erythrose 4-phosphate + D-Fructose 6-phosphate. Sedoheptulose 7-phosphate + D-Glyceraldehyde 3-phosphate <=> D-Erythrose 4-phosphate + D-Fructose 6-phosphate (R08575, EC 2.2.1.2). Catalysed by transaldolase: TALDO1 (125695323).
- D-Fructose 6-phosphate <=> D-Fructose 1,6-bisphosphate. D-Fructose 1,6-bisphosphate + H2O <=> D-Fructose 6-phosphate + Orthophosphate (R00762, EC 3.1.3.11). Catalysed by fructose-1,6-bisphosphatase I: 125687237, 125687241.
- L-2-Aminoadipate <=> 2-Oxoadipate. L-2-Aminoadipate + 2-Oxoglutarate <=> 2-Oxoadipate + L-Glutamate (R01939, EC 2.6.1.39). Catalysed by kynurenine/2-aminoadipate aminotransferase: AADAT (125691924).
- 2-Oxoadipate <=> Glutaryl-CoA. 2-Oxoadipate + CoA + NAD+ <=> Glutaryl-CoA + CO2 + NADH + H+ (R01933, EC 1.2.1.-). Catalysed by dihydrolipoyl dehydrogenase: DLD; 2-oxoglutarate dehydrogenase E2 component (dihydrolipoamide succinyltransferase): DLST; 2-oxoadipate dehydrogenase E1 component: DHTKD1 (125701211).
- L-2-Aminoadipate 6-semialdehyde <=> N6-(L-1,3-Dicarboxypropyl)-L-lysine. N6-(L-1,3-Dicarboxypropyl)-L-lysine + NAD+ + H2O <=> L-Glutamate + L-2-Aminoadipate 6-semialdehyde + NADH + H+ (R02313, EC 1.5.1.9). Catalysed by alpha-aminoadipic semialdehyde synthase: AASS (125688366).
- N6-(L-1,3-Dicarboxypropyl)-L-lysine <=> L-Lysine. N6-(L-1,3-Dicarboxypropyl)-L-lysine + NADP+ + H2O <=> L-Lysine + 2-Oxoglutarate + NADPH + H+ (R00716, EC 1.5.1.8). Catalysed by alpha-aminoadipic semialdehyde synthase: AASS.
- L-2-Aminoadipate <=> L-2-Aminoadipate 6-semialdehyde. L-2-Aminoadipate 6-semialdehyde + NAD+ + H2O <=> L-2-Aminoadipate + NADH + H+ (R03102, EC 1.2.1.31). Catalysed by aldehyde dehydrogenase family 7 member A1: ALDH7A1.
- L-2-Aminoadipate <=> L-2-Aminoadipate 6-semialdehyde. L-2-Aminoadipate 6-semialdehyde + NADP+ + H2O <=> L-2-Aminoadipate + NADPH + H+ (R03103, EC 1.2.1.31). Catalysed by aldehyde dehydrogenase family 7 member A1: ALDH7A1.
- Cephalosporin C <=> (7R)-7-(5-Carboxy-5-oxopentanoyl)aminocephalosporinate. Cephalosporin C + H2O + Oxygen <=> (7R)-7-(5-Carboxy-5-oxopentanoyl)aminocephalosporinate + Ammonia + Hydrogen peroxide (R07400, EC 1.4.3.3). Catalysed by D-amino-acid oxidase: DAO (125701516).
- S-Adenosyl-L-methionine <=> S-Adenosylmethioninamine. S-Adenosyl-L-methionine + H+ <=> S-Adenosylmethioninamine + CO2 (R00178, EC 4.1.1.50). Catalysed by S-adenosylmethionine decarboxylase: AMD1 (125689742).
- L-Arginine <=> Urea + L-Ornithine. L-Arginine + H2O <=> L-Ornithine + Urea (R00551, EC 3.5.3.1). Catalysed by arginase: ARG2 (125694382).
- L-Arginine <=> L-Citrulline. 2 L-Arginine + 4 Oxygen + 3 NADPH + 3 H+ <=> 2 Nitric oxide + 2 L-Citrulline + 3 NADP+ + 4 H2O (R00557, EC 1.14.13.39). Catalysed by nitric-oxide synthase, brain: NOS1 (125701757); nitric-oxide synthase, inducible: NOS2 (125702893); nitric-oxide synthase, endothelial: NOS3 (125696090).
- L-Arginine <=> Agmatine. L-Arginine <=> Agmatine + CO2 (R00566, EC 4.1.1.19). Catalysed by arginine decarboxylase: AZIN2 (125703953).
- Propanoyl-CoA <=> (S)-Methylmalonyl-CoA. ATP + Propanoyl-CoA + HCO3- <=> ADP + Orthophosphate + (S)-Methylmalonyl-CoA (R01859, EC 6.4.1.3). Catalysed by propionyl-CoA carboxylase alpha subunit: PCCA (125687878); propionyl-CoA carboxylase beta subunit: PCCB (125697795).
- Isocitrate <=> 2-Oxoglutarate. Isocitrate + NAD+ <=> 2-Oxoglutarate + CO2 + NADH + H+ (R00709, EC 1.1.1.41). Catalysed by isocitrate dehydrogenase (NAD+): IDH3B (125691843), IDH3A (125697968).
- Isocitrate <=> Oxalosuccinate. Isocitrate + NADP+ <=> Oxalosuccinate + NADPH + H+ (R01899, EC 1.1.1.42). Catalysed by isocitrate dehydrogenase: IDH1 (125696763), IDH2 (125698160).
- Oxalosuccinate <=> 2-Oxoglutarate. Oxalosuccinate <=> 2-Oxoglutarate + CO2 (R00268, EC 1.1.1.42). Catalysed by isocitrate dehydrogenase: IDH1, IDH2.
- (S)-Malate <=> Fumarate. (S)-Malate <=> Fumarate + H2O (R01082, EC 4.2.1.2). Catalysed by fumarate hydratase, class II: FH (125691353).
- D-Glucose 1-phosphate <=> alpha-D-Glucose 6-phosphate (R00959, EC 5.4.2.2). Catalysed by phosphoglucomutase: PGM1 (125693052); phosphoglucomutase / phosphopentomutase: PGM2 (125692216).
- alpha-D-Glucose 6-phosphate <=> beta-D-Glucose 6-phosphate (R02739, EC 5.3.1.9). Catalysed by glucose-6-phosphate isomerase: GPI (125699281).
- beta-D-Glucose 6-phosphate <=> D-Glucono-1,5-lactone 6-phosphate. beta-D-Glucose 6-phosphate + NADP+ <=> D-Glucono-1,5-lactone 6-phosphate + NADPH + H+ (R02736, EC 1.1.1.363, 1.1.1.49). Catalysed by hexose-6-phosphate dehydrogenase: H6PD (125703255).
- D-Glucono-1,5-lactone 6-phosphate <=> 6-Phospho-D-gluconate. D-Glucono-1,5-lactone 6-phosphate + H2O <=> 6-Phospho-D-gluconate (R02035, EC 3.1.1.31). Catalysed by 6-phosphogluconolactonase: PGLS (125686305); hexose-6-phosphate dehydrogenase: H6PD.
- 6-Phospho-D-gluconate <=> D-Ribulose 5-phosphate. 6-Phospho-D-gluconate + NADP+ <=> D-Ribulose 5-phosphate + CO2 + NADPH + H+ (R01528, EC 1.1.1.44). Catalysed by 6-phosphogluconate dehydrogenase: PGD (125703458).
- 6-Phospho-D-gluconate <=> D-Ribulose 5-phosphate. 6-Phospho-D-gluconate + NAD+ <=> D-Ribulose 5-phosphate + CO2 + NADH + H+ (R10221, EC 1.1.1.343). Catalysed by 6-phosphogluconate dehydrogenase: PGD.
- alpha-D-Glucose 6-phosphate <=> beta-D-Fructose 6-phosphate (R02740, EC 5.3.1.9). Catalysed by glucose-6-phosphate isomerase: GPI.
- alpha-D-Glucose 6-phosphate <=> D-Fructose 6-phosphate (R13199, EC 5.3.1.9). Catalysed by glucose-6-phosphate isomerase: GPI.
- D-Glucose 1-phosphate <=> D-Glucose 6-phosphate (R08639, EC 5.4.2.2). Catalysed by phosphoglucomutase: PGM1.
- D-Glucose 6-phosphate <=> D-Glucose. ATP + D-Glucose <=> ADP + D-Glucose 6-phosphate (R00299, EC 2.7.1.1, 2.7.1.2). Catalysed by hexokinase: 125685178, 125693566, 125693658, HK3 (125700113); glucokinase: GCK (125685174).
- D-Glucono-1,5-lactone <=> D-Gluconic acid. D-Glucono-1,5-lactone + H2O <=> D-Gluconic acid (R01519, EC 3.1.1.17). Catalysed by gluconolactonase: 125688416, 125688417.
- D-Gluconic acid <=> 6-Phospho-D-gluconate. ATP + D-Gluconic acid <=> ADP + 6-Phospho-D-gluconate (R01737, EC 2.7.1.12). Catalysed by gluconokinase: IDNK (125686651).
- D-Glucose 6-phosphate <=> D-Glucose. D-Glucose 6-phosphate + H2O <=> D-Glucose + Orthophosphate (R00303, EC 3.1.3.9). Catalysed by glucose-6-phosphatase: G6PC1 (125684716), G6PC2 (125697061).
- D-Glucose 6-phosphate <=> D-Fructose 6-phosphate (R00771, EC 5.3.1.9). Catalysed by glucose-6-phosphate isomerase: GPI.
- D-Glucose 6-phosphate <=> 1D-myo-Inositol 3-phosphate (R07324, EC 5.5.1.4). Catalysed by myo-inositol-1-phosphate synthase: ISYNA1 (125685086).
- 1D-myo-Inositol 3-phosphate <=> myo-Inositol. 1D-myo-Inositol 3-phosphate + H2O <=> myo-Inositol + Orthophosphate (R01187, EC 3.1.3.25). Catalysed by myo-inositol-1(or 4)-monophosphatase: IMPA1 (125690415), IMPA2 (125690615).
- Starch <=> D-Glucose 1-phosphate. Starch + Orthophosphate <=> Amylose + D-Glucose 1-phosphate (R02111, EC 2.4.1.1). Catalysed by glycogen phosphorylase: 125688886, PYGL (125695071); glycogen debranching enzyme: AGL (125692835).
- Starch <=> Maltose + Dextrin. Starch <=> Dextrin + Maltose (R02112, EC 3.2.1.1). Catalysed by alpha-amylase: 125693460, 125693461, 125693469.
- Maltodextrin <=> Maltose. Maltodextrin + H2O <=> Maltose (R11262, EC 3.2.1.1). Catalysed by alpha-amylase: 125693460, 125693461, 125693469.
- Succinate <=> Succinyl-CoA. GTP + Succinate + CoA <=> GDP + Orthophosphate + Succinyl-CoA (R00432, EC 6.2.1.4). Catalysed by succinyl-CoA synthetase alpha subunit: SUCLG1 (125692078); succinyl-CoA synthetase beta subunit: SUCLA2 (125698778), SUCLG2 (125699005).
- Succinate <=> Succinyl-CoA. ITP + Succinate + CoA <=> IDP + Orthophosphate + Succinyl-CoA (R00727, EC 6.2.1.4). Catalysed by succinyl-CoA synthetase alpha subunit: SUCLG1; succinyl-CoA synthetase beta subunit: SUCLA2, SUCLG2.
- Succinate <=> Fumarate. Quinone + Succinate <=> Hydroquinone + Fumarate (R02164, EC 1.3.5.1). Catalysed by succinate dehydrogenase (ubiquinone) flavoprotein subunit: SDHA (125691352); succinate dehydrogenase (ubiquinone) iron-sulfur subunit: SDHB (125703253); succinate dehydrogenase (ubiquinone) cytochrome b560 subunit: SDHC (125685829); succinate dehydrogenase (ubiquinone) membrane anchor subunit: SDHD (125703551).
- L-Threonine <=> Glycine. L-Threonine <=> Glycine + Acetaldehyde (R00751, EC 4.1.2.48). Catalysed by threonine aldolase: 125702258.
- L-Threonine <=> 2-Oxobutanoate. L-Threonine <=> 2-Oxobutanoate + Ammonia (R00996, EC 4.3.1.19). Catalysed by threonine dehydratase: 125693143; L-serine/L-threonine ammonia-lyase: SDSL.
- Fe-coproporphyrin III <=> Coproporphyrin III. Fe-coproporphyrin III + 2 H+ <=> Coproporphyrin III + Fe2+ (R11329, EC 4.99.1.9). Catalysed by protoporphyrin/coproporphyrin ferrochelatase: FECH.
- Aminofructose 6-phosphate <=> Iminoerythrose 4-phosphate. Aminofructose 6-phosphate + D-Ribose 5-phosphate <=> Iminoerythrose 4-phosphate + Sedoheptulose 7-phosphate (R06590, EC 2.2.1.1). Catalysed by transketolase: TKT.
- Cadaverine <=> 5-Aminopentanal. Cadaverine + H2O + Oxygen <=> 5-Aminopentanal + Ammonia + Hydrogen peroxide (R06740, EC 1.4.3.21). Catalysed by primary-amine oxidase: 125684709, 125684710.
- AMP <=> ADP. ADP + H2O <=> AMP + Orthophosphate (R00122, EC 3.6.1.5). Catalysed by apyrase: ENTPD1, ENTPD3, 125702606, 125702609, 125702610.
- AMP <=> ADP. ATP + AMP <=> 2 ADP (R00127, EC 2.7.4.3). Catalysed by adenylate kinase: AK4 (125692999), AK5 (125693107), AK7 (125694528), AK8 (125702424), AK1 (125702502), AK2 (125703955); adenylate kinase: AK6 (125686478); adenylate/nucleoside-diphosphate kinase: AK9.
- AMP <=> IMP. AMP + H2O <=> IMP + Ammonia (R00181, EC 3.5.4.6). Catalysed by AMP deaminase: AMPD1 (125684247), AMPD2 (125684258), AMPD3 (125694753).
- IMP <=> 1-(5'-Phosphoribosyl)-5-formamido-4-imidazolecarboxamide. IMP + H2O <=> 1-(5'-Phosphoribosyl)-5-formamido-4-imidazolecarboxamide (R01127, EC 3.5.4.10). Catalysed by phosphoribosylaminoimidazolecarboxamide formyltransferase / IMP cyclohydrolase: ATIC (125696594).
- IMP <=> Xanthosine 5'-phosphate. IMP + NAD+ + H2O <=> Xanthosine 5'-phosphate + NADH + H+ (R01130, EC 1.1.1.205). Catalysed by IMP dehydrogenase: IMPDH2 (125698789).
- Xanthosine 5'-phosphate <=> Xanthine. Xanthosine 5'-phosphate + Diphosphate <=> Xanthine + 5-Phospho-alpha-D-ribose 1-diphosphate (R02142, EC 2.4.2.8). Catalysed by hypoxanthine phosphoribosyltransferase: 125699157, HPRT1 (125699741).
- Xanthosine 5'-phosphate <=> Xanthosine. Xanthosine 5'-phosphate + H2O <=> Xanthosine + Orthophosphate (R02719, EC 3.1.3.5). Catalysed by 5'-nucleotidase: 125685333, NT5C1B (125689271), NT5C2 (125694184), 125694956, NT5M (125700861), NT5C1A (125703946); 5'-nucleotidase: NT5E (125688640).
- Xanthosine <=> Xanthine. Xanthosine + Orthophosphate <=> Xanthine + alpha-D-Ribose 1-phosphate (R02297, EC 2.4.2.1). Catalysed by purine-nucleoside phosphorylase: 125686261, 125699414.
- AMP <=> ADP. Nucleoside triphosphate + AMP <=> NDP + ADP (R00333, EC 2.7.4.10). Catalysed by nucleoside-triphosphate--adenylate kinase: AK3 (125686680).
- L-Asparagine <=> L-Aspartate. L-Asparagine + H2O <=> L-Aspartate + Ammonia (R00485, EC 3.5.1.1). Catalysed by L-asparaginase / beta-aspartyl-peptidase: ASRGL1 (125690154).
- Sulfate <=> Adenylyl sulfate. ATP + Sulfate <=> Diphosphate + Adenylyl sulfate (R00529, EC 2.7.7.4). Catalysed by 3'-phosphoadenosine 5'-phosphosulfate synthase: PAPSS1 (125692238), PAPSS2 (125693104).
- L-Asparagine <=> L-Aspartate. ATP + L-Aspartate + L-Glutamine + H2O <=> AMP + Diphosphate + L-Asparagine + L-Glutamate (R00578, EC 6.3.5.4). Catalysed by asparagine synthase (glutamine-hydrolysing): ASNS (125696319).
- N-Acetylornithine <=> L-Ornithine. N-Acetylornithine + H2O <=> Acetate + L-Ornithine (R00669, EC 3.5.1.14). Catalysed by aminoacylase: ACY1 (125698692).
- (S)-Lactate <=> Pyruvate. (S)-Lactate + NAD+ <=> Pyruvate + NADH + H+ (R00703, EC 1.1.1.27). Catalysed by L-lactate dehydrogenase: 125694770, LDHB (125702794).
- Ethanol <=> Acetaldehyde. Ethanol + NADP+ <=> Acetaldehyde + NADPH + H+ (R00746, EC 1.1.1.2). Catalysed by alcohol dehydrogenase (NADP+): AKR1A1 (125693288).
- Ethanol <=> Acetaldehyde. Ethanol + NAD+ <=> Acetaldehyde + NADH + H+ (R00754, EC 1.1.1.1). Catalysed by S-(hydroxymethyl)glutathione dehydrogenase / alcohol dehydrogenase: 125691662; alcohol dehydrogenase 1/7: 125691657, 125691659, 125691660, 125691663.
- 5-Phosphoribosylamine <=> 5-Phospho-alpha-D-ribose 1-diphosphate. 5-Phosphoribosylamine + Diphosphate + L-Glutamate <=> L-Glutamine + 5-Phospho-alpha-D-ribose 1-diphosphate + H2O (R01072, EC 2.4.2.14). Catalysed by amidophosphoribosyltransferase: PPAT (125692010).
- L-Leucine <=> 4-Methyl-2-oxopentanoate. L-Leucine + 2-Oxoglutarate <=> 4-Methyl-2-oxopentanoate + L-Glutamate (R01090, EC 2.6.1.42). Catalysed by branched-chain amino acid aminotransferase: BCAT1.
- Butanoyl-CoA <=> Crotonoyl-CoA. Butanoyl-CoA + FAD <=> FADH2 + Crotonoyl-CoA (R01175, EC 1.3.3.6, 1.3.8.1). Catalysed by acyl-CoA oxidase: ACOX3, ACOX1; butyryl-CoA dehydrogenase: ACADS (125701916); short-chain 2-methylacyl-CoA dehydrogenase: ACADSB (125693333).
- alpha-D-Glucose <=> beta-D-Glucose (R01602, EC 5.1.3.3). Catalysed by aldose 1-epimerase: GALM (125689263).
- beta-D-Glucose <=> beta-D-Glucose 6-phosphate. ATP + beta-D-Glucose <=> ADP + beta-D-Glucose 6-phosphate (R01600, EC 2.7.1.1, 2.7.1.2). Catalysed by hexokinase: 125685178, 125693566, 125693658, HK3; glucokinase: GCK.
- beta-D-Glucose <=> beta-D-Glucose 6-phosphate. beta-D-Glucose + ADP <=> beta-D-Glucose 6-phosphate + AMP (R09086, EC 2.7.1.147). Catalysed by ADP-dependent glucokinase: ADPGK (125698170).
- alpha-D-Glucose <=> alpha-D-Glucose 6-phosphate. ATP + alpha-D-Glucose <=> ADP + alpha-D-Glucose 6-phosphate (R01786, EC 2.7.1.1, 2.7.1.2). Catalysed by hexokinase: 125685178, 125693566, 125693658, HK3; glucokinase: GCK.
- (S)-3-Hydroxybutanoyl-CoA <=> Acetoacetyl-CoA. (S)-3-Hydroxybutanoyl-CoA + NAD+ <=> Acetoacetyl-CoA + NADH + H+ (R01975, EC 1.1.1.35). Catalysed by 3-hydroxyacyl-CoA dehydrogenase: HADH (125692249); enoyl-CoA hydratase / 3-hydroxyacyl-CoA dehydrogenase / 3,2-trans-enoyl-CoA isomerase: EHHADH (125697493).
- 2-Hexaprenyl-3-methyl-5-hydroxy-6-methoxy-1,4-benzoquinone <=> Ubiquinone-6. 2-Hexaprenyl-3-methyl-5-hydroxy-6-methoxy-1,4-benzoquinone + S-Adenosyl-L-methionine <=> Ubiquinone-6 + S-Adenosyl-L-homocysteine (R02175, EC 2.1.1.64). Catalysed by polyprenyldihydroxybenzoate methyltransferase / 3-demethylubiquinol 3-O-methyltransferase: COQ3.
- Bilirubin <=> Bilirubin beta-diglucuronide. 2 UDP-glucuronate + Bilirubin <=> 2 UDP + Bilirubin beta-diglucuronide (R02389, EC 2.4.1.17). Catalysed by glucuronosyltransferase: 125692339, 125697255, 125697259, 125697260, 125697263, 125697264, 125697265, 125697266, 125697267, 125697268, 125697269, 125697270, 125697271, 125697272, 125697274.
- Bilirubin beta-diglucuronide <=> D-Urobilinogen. Bilirubin beta-diglucuronide + 2 H2O + 3 Reduced acceptor <=> D-Urobilinogen + 2 D-Glucuronate + 3 Acceptor (R04979, EC 3.2.1.31). Catalysed by beta-glucuronidase: GUSB (125702820).
- Bilirubin <=> Biliverdin. Bilirubin + NAD+ <=> Biliverdin + NADH + H+ (R02391, EC 1.3.1.24). Catalysed by biliverdin reductase: BLVRA (125696297).
- Bilirubin <=> Biliverdin. Bilirubin + NADP+ <=> Biliverdin + NADPH + H+ (R02393, EC 1.3.1.24). Catalysed by biliverdin reductase: BLVRA.
- Prunasin <=> Mandelonitrile. Prunasin + H2O <=> Mandelonitrile + D-Glucose (R02558, EC 3.2.1.21). Catalysed by beta-glucosidase: 125703962.
- Long-chain acyl-CoA <=> Long-chain fatty acid. Long-chain acyl-CoA + H2O <=> Long-chain fatty acid + CoA (R09450, EC 3.1.2.2). Catalysed by acyl-coenzyme A thioesterase 1/2/4: 125694807, 125694811, 125695542; acyl-coenzyme A thioesterase THEM4: 125685670; acyl-coenzyme A thioesterase 7: ACOT7 (125703423).
- Long-chain acyl-CoA <=> Long-chain alcohol. Long-chain acyl-CoA + 2 NADPH + 2 H+ <=> Long-chain alcohol + 2 NADP+ + CoA (R10104, EC 1.2.1.84). Catalysed by alcohol-forming fatty acyl-CoA reductase: FAR1 (125694983), FAR2 (125697852).
- Prunasin <=> Amygdalin. Prunasin + D-Glucose <=> Amygdalin + H2O (R02985, EC 3.2.1.21). Catalysed by beta-glucosidase: 125703962.
- (S)-3-Hydroxybutanoyl-CoA <=> Crotonoyl-CoA. (S)-3-Hydroxybutanoyl-CoA <=> Crotonoyl-CoA + H2O (R03026, EC 4.2.1.17). Catalysed by enoyl-CoA hydratase: ECHS1 (125693792); enoyl-CoA hydratase / 3-hydroxyacyl-CoA dehydrogenase / 3,2-trans-enoyl-CoA isomerase: EHHADH; enoyl-CoA hydratase / long-chain 3-hydroxyacyl-CoA dehydrogenase: HADHA (125689763).
- (S)-2-Methylbutanoyl-CoA <=> 2-Methylbut-2-enoyl-CoA. (S)-2-Methylbutanoyl-CoA + Acceptor <=> 2-Methylbut-2-enoyl-CoA + Reduced acceptor (R03172, EC 1.3.8.1, 1.3.8.5). Catalysed by butyryl-CoA dehydrogenase: ACADS; short-chain 2-methylacyl-CoA dehydrogenase: ACADSB.
- Links (S)-2-Methylbutanoyl-CoA and CoA. (S)-2-Methylbutanoyl-CoA + Enzyme N6-(dihydrolipoyl)lysine <=> CoA + [Dihydrolipoyllysine-residue (2-methylpropanoyl)transferase] S-(2-methylbutanoyl)dihydrolipoyllysine (R03174, EC 2.3.1.168). Catalysed by 2-oxoisovalerate dehydrogenase E2 component (dihydrolipoyl transacylase): DBT (125692846).
- Calcidiol <=> Vitamin D3. Calcidiol + [Oxidized NADPH---hemoprotein reductase] + H2O <=> Vitamin D3 + [Reduced NADPH---hemoprotein reductase] + Oxygen (R03611, EC 1.14.14.24). Catalysed by vitamin D 25-hydroxylase: 125694662.
- 5-Phosphoribosylamine <=> 5'-Phosphoribosylglycinamide. ATP + 5-Phosphoribosylamine + Glycine <=> ADP + Orthophosphate + 5'-Phosphoribosylglycinamide (R04144, EC 6.3.4.13). Catalysed by phosphoribosylamine--glycine ligase / phosphoribosylglycinamide formyltransferase / phosphoribosylformylglycinamidine cyclo-ligase: 125697151, GART (125697160).
- 5'-Phosphoribosylglycinamide <=> 5'-Phosphoribosyl-N-formylglycinamide. 10-Formyltetrahydrofolate + 5'-Phosphoribosylglycinamide <=> Tetrahydrofolate + 5'-Phosphoribosyl-N-formylglycinamide (R04325, EC 2.1.2.2). Catalysed by phosphoribosylamine--glycine ligase / phosphoribosylglycinamide formyltransferase / phosphoribosylformylglycinamidine cyclo-ligase: 125697151, GART.
- 2-(Formamido)-N1-(5'-phosphoribosyl)acetamidine <=> Aminoimidazole ribotide. ATP + 2-(Formamido)-N1-(5'-phosphoribosyl)acetamidine <=> ADP + Orthophosphate + Aminoimidazole ribotide (R04208, EC 6.3.3.1). Catalysed by phosphoribosylamine--glycine ligase / phosphoribosylglycinamide formyltransferase / phosphoribosylformylglycinamidine cyclo-ligase: 125697151, GART.
- 1-(5'-Phosphoribosyl)-5-amino-4-(N-succinocarboxamide)-imidazole <=> 1-(5'-Phosphoribosyl)-5-amino-4-imidazolecarboxamide. 1-(5'-Phosphoribosyl)-5-amino-4-(N-succinocarboxamide)-imidazole <=> Fumarate + 1-(5'-Phosphoribosyl)-5-amino-4-imidazolecarboxamide (R04559, EC 4.3.2.2). Catalysed by adenylosuccinate lyase: ADSL (125685888).
- 1-(5'-Phosphoribosyl)-5-amino-4-imidazolecarboxamide <=> 1-(5'-Phosphoribosyl)-5-formamido-4-imidazolecarboxamide. 10-Formyltetrahydrofolate + 1-(5'-Phosphoribosyl)-5-amino-4-imidazolecarboxamide <=> Tetrahydrofolate + 1-(5'-Phosphoribosyl)-5-formamido-4-imidazolecarboxamide (R04560, EC 2.1.2.3). Catalysed by phosphoribosylaminoimidazolecarboxamide formyltransferase / IMP cyclohydrolase: ATIC.
- (2S,3S)-3-Hydroxy-2-methylbutanoyl-CoA <=> 2-Methylacetoacetyl-CoA. (2S,3S)-3-Hydroxy-2-methylbutanoyl-CoA + NAD+ <=> 2-Methylacetoacetyl-CoA + NADH + H+ (R04203, EC 1.1.1.35). Catalysed by 3-hydroxyacyl-CoA dehydrogenase: HADH; enoyl-CoA hydratase / 3-hydroxyacyl-CoA dehydrogenase / 3,2-trans-enoyl-CoA isomerase: EHHADH.
- (2S,3S)-3-Hydroxy-2-methylbutanoyl-CoA <=> 2-Methylbut-2-enoyl-CoA. (2S,3S)-3-Hydroxy-2-methylbutanoyl-CoA <=> 2-Methylbut-2-enoyl-CoA + H2O (R04204, EC 4.2.1.17). Catalysed by enoyl-CoA hydratase: ECHS1; enoyl-CoA hydratase / 3-hydroxyacyl-CoA dehydrogenase / 3,2-trans-enoyl-CoA isomerase: EHHADH; enoyl-CoA hydratase / long-chain 3-hydroxyacyl-CoA dehydrogenase: HADHA.
- Lathosterol <=> 7-Dehydrocholesterol. Lathosterol + 2 Ferrocytochrome b5 + Oxygen + 2 H+ <=> 7-Dehydrocholesterol + 2 Ferricytochrome b5 + 2 H2O (R07215, EC 1.14.19.20). Catalysed by Delta7-sterol 5-desaturase: SC5D.
- 1,7-Dimethylxanthine <=> 5-Acetylamino-6-formylamino-3-methyluracil (R07940, EC 2.3.1.5). Catalysed by arylamine N-acetyltransferase: 125699048, 125699049, NAT1 (125699050).
- 1,7-Dimethylxanthine <=> 1,7-Dimethyluric acid. 1,7-Dimethylxanthine + Oxygen + H2O <=> 1,7-Dimethyluric acid + Hydrogen peroxide (R07977, EC 1.17.3.2). Catalysed by xanthine dehydrogenase/oxidase: XDH (125688884).
- alpha-D-Glucose <=> alpha-D-Glucose 6-phosphate. alpha-D-Glucose + ADP <=> alpha-D-Glucose 6-phosphate + AMP (R09085, EC 2.7.1.147). Catalysed by ADP-dependent glucokinase: ADPGK.
- Very-long-chain (3R)-3-hydroxyacyl-CoA <=> Very-long-chain 3-oxoacyl-CoA. Very-long-chain (3R)-3-hydroxyacyl-CoA + NADP+ <=> Very-long-chain 3-oxoacyl-CoA + NADPH + H+ (R10826, EC 1.1.1.330). Catalysed by 17beta-estradiol 17-dehydrogenase / very-long-chain 3-oxoacyl-CoA reductase: HSD17B12 (125694900).
- Very-long-chain (3R)-3-hydroxyacyl-CoA <=> Very-long-chain trans-2,3-dehydroacyl-CoA. Very-long-chain (3R)-3-hydroxyacyl-CoA <=> Very-long-chain trans-2,3-dehydroacyl-CoA + H2O (R10827, EC 4.2.1.134). Catalysed by very-long-chain (3R)-3-hydroxyacyl-CoA dehydratase: HACD4 (125686988), HACD1 (125696012), HACD2 (125697248), HACD3 (125698078).
- Very-long-chain trans-2,3-dehydroacyl-CoA <=> Very-long-chain acyl-CoA. Very-long-chain acyl-CoA + NADP+ <=> Very-long-chain trans-2,3-dehydroacyl-CoA + NADPH + H+ (R10828, EC 1.3.1.93). Catalysed by very-long-chain enoyl-CoA reductase: TECR (125693260).
- UDP-glucose <=> D-Glucose 1-phosphate. UDP-glucose + H2O <=> UMP + D-Glucose 1-phosphate (R00287, EC 3.6.1.9). Catalysed by ectonucleotide pyrophosphatase/phosphodiesterase family member 1/3: ENPP1 (125689461), ENPP3 (125689462).
- UDP-glucose <=> D-Glucose 1-phosphate. UTP + D-Glucose 1-phosphate <=> Diphosphate + UDP-glucose (R00289, EC 2.7.7.9). Catalysed by UTP--glucose-1-phosphate uridylyltransferase: UGP2 (125688795).
- UDP-glucose <=> Amylose. UDP-glucose + Amylose <=> UDP + Amylose (R00292, EC 2.4.1.11). Catalysed by glycogen synthase: GYS2 (125684831); glycogenin: GYG2 (125688427), GYG1 (125697621).
- D-Fructose <=> D-Fructose 6-phosphate. ATP + D-Fructose <=> ADP + D-Fructose 6-phosphate (R00760, EC 2.7.1.1). Catalysed by hexokinase: 125685178, 125693566, 125693658, HK3.
- Sucrose <=> D-Fructose. Sucrose + H2O <=> D-Fructose + D-Glucose (R00801, EC 3.2.1.20). Catalysed by alpha-glucosidase: 125687970; maltase-glucoamylase: 125687598, SI (125697796); lysosomal alpha-glucosidase: 125700514, GAA (125702140); neutral alpha-glucosidase C: GANC (125694405).
- (S)-3-Methyl-2-oxopentanoic acid + Enzyme N6-(lipoyl)lysine <=> [Dihydrolipoyllysine-residue (2-methylpropanoyl)transferase] S-(2-methylbutanoyl)dihydrolipoyllysine + CO2 (R04225, EC 1.2.4.4). Catalysed by 2-oxoisovalerate dehydrogenase E1 component subunit alpha: BCKDHA (125687537); 2-oxoisovalerate dehydrogenase E1 component subunit beta: BCKDHB (125688645).
- Episterol + 2 Ferrocytochrome b5 + Oxygen + 2 H+ <=> 5,7,24(28)-Ergostatrienol + 2 Ferricytochrome b5 + 2 H2O (R07505). Catalysed by Delta7-sterol 5-desaturase: SC5D.
- Enzyme N6-(dihydrolipoyl)lysine + NAD+ <=> Enzyme N6-(lipoyl)lysine + NADH + H+ (R07618, EC 1.8.1.4). Catalysed by dihydrolipoyl dehydrogenase: DLD.

## Other genes on the map
- PDHX (125695438): dihydrolipoamide dehydrogenase-binding protein of pyruvate dehydrogenase complex [K13997]
- BPNT2 (125691041): Golgi-resident adenosine 3',5'-bisphosphate 3'-phosphatase [K15759; EC 3.1.3.7]

## Modules complete in this genome
- C10-C20 isoprenoid biosynthesis, non-plant eukaryotes (M00367)
- C5 isoprenoid biosynthesis, mevalonate pathway (M00095)
